A KEGG organism pathway
Organism: Enterobacter sp. YSU (Prokaryotes > Bacteria > Enterobacteria > Enterobacter)
Genes are placed on KEGG's reference pathway by orthology. The organism may not use every step.
Only part of this genome's gene assignments is listed here. (part 7 of 8)

Further reactions:
  D-Glycerate <=> 2-Hydroxy-3-oxopropanoate. D-Glycerate + NADP+ <=> 2-Hydroxy-3-oxopropanoate + NADPH + H+ (R01747, EC 1.1.1.60). Catalysed by 2-hydroxy-3-oxopropionate reductase: garR.
  Chitin <=> N-Acetyl-D-glucosamine. Chitin + H2O <=> N-Acetyl-D-glucosamine + Chitin (R01206, EC 3.2.1.14). Catalysed by chitinase: H2Z33_00150, H2Z33_21890.
  Chitin <=> Chitobiose. Chitin + H2O <=> Chitobiose + Chitin (R02334, EC 3.2.1.14). Catalysed by chitinase: H2Z33_00150, H2Z33_21890.
  Chitobiose <=> N-Acetyl-D-glucosamine. Chitobiose + H2O <=> 2 N-Acetyl-D-glucosamine (R00022, EC 3.2.1.52). Catalysed by beta-N-acetylhexosaminidase: nagZ (H2Z33_22190).
  Uroporphyrinogen I <=> Coproporphyrinogen I. Uroporphyrinogen I <=> Coproporphyrinogen I + 4 CO2 (R04972, EC 4.1.1.37). Catalysed by uroporphyrinogen decarboxylase: hemE.
  Heme <=> Heme O. Heme + H2O + trans,trans-Farnesyl diphosphate <=> Heme O + Diphosphate (R07411, EC 2.5.1.141). Catalysed by heme o synthase: cyoE (H2Z33_02670).
  Hydroxyproline <=> L-1-Pyrroline-3-hydroxy-5-carboxylate. Hydroxyproline + NAD+ <=> L-1-Pyrroline-3-hydroxy-5-carboxylate + NADH + H+ (R03291, EC 1.5.1.2). Catalysed by pyrroline-5-carboxylate reductase: proC.
  Hydroxyproline <=> L-1-Pyrroline-3-hydroxy-5-carboxylate. Hydroxyproline + NADP+ <=> L-1-Pyrroline-3-hydroxy-5-carboxylate + NADPH + H+ (R03293, EC 1.5.1.2). Catalysed by pyrroline-5-carboxylate reductase: proC.
  alpha-D-Ribose 1-phosphate <=> D-Ribose 5-phosphate (R01057, EC 5.4.2.2, 5.4.2.7). Catalysed by phosphoglucomutase: pgm; phosphopentomutase: deoB (H2Z33_04780).
  UMP <=> UTP. UTP + H2O <=> UMP + Diphosphate (R00662, EC 3.6.1.9, 3.6.1.-). Catalysed by nucleoside triphosphate diphosphatase: mazG; nucleoside triphosphate pyrophosphatase: maf.
  UMP <=> Uridine. UMP + H2O <=> Uridine + Orthophosphate (R00963, EC 3.1.3.5, 3.1.3.-). Catalysed by 5'-nucleotidase: nagD; 5'/3'-nucleotidase: surE; pyrimidine 5'-nucleotidase: yjjG.
  UMP <=> Uracil. UMP + Diphosphate <=> Uracil + 5-Phospho-alpha-D-ribose 1-diphosphate (R00966, EC 2.4.2.9). Catalysed by uracil phosphoribosyltransferase: upp (H2Z33_15105).
  UMP <=> Uridine. UTP + Uridine <=> UDP + UMP (R00967). Catalysed by uridine kinase: udk.
  UMP <=> Uridine. GTP + Uridine <=> GDP + UMP (R00968, EC 2.7.1.48). Catalysed by uridine kinase: udk.
  UMP <=> Uridine. ITP + Uridine <=> IDP + UMP (R00970). Catalysed by uridine kinase: udk.
  UMP <=> Uridine. dGTP + Uridine <=> dGDP + UMP (R01880). Catalysed by uridine kinase: udk.
  UMP <=> Uridine. dTTP + Uridine <=> dTDP + UMP (R02097). Catalysed by uridine kinase: udk.
  UMP <=> Uridine. dCTP + Uridine <=> dCDP + UMP (R02327). Catalysed by uridine kinase: udk.
  UMP <=> Uridine. dUTP + Uridine <=> dUDP + UMP (R02332). Catalysed by uridine kinase: udk.
  UMP <=> Uracil. UMP + H2O <=> Uracil + D-Ribose 5-phosphate (R12955, EC 3.2.2.10). Catalysed by pyrimidine/purine-5'-nucleotide nucleosidase: ppnN.
  Riboflavin <=> FMN. FMN + H2O <=> Riboflavin + Orthophosphate (R00548, EC 3.1.3.102, 3.1.3.2). Catalysed by acid phosphatase (class B): aphA (H2Z33_06190); FMN hydrolase / 5-amino-6-(5-phospho-D-ribitylamino)uracil phosphatase: yigB.
  Thiamin diphosphate <=> Thiamin monophosphate. Thiamin diphosphate + H2O <=> Thiamin monophosphate + Orthophosphate (R00615, EC 3.6.1.-). Catalysed by ribosome biogenesis GTPase / thiamine phosphate phosphatase: rsgA.
  Thiamin diphosphate <=> Thiamin triphosphate. Thiamin diphosphate + ADP <=> Thiamin triphosphate + AMP (R11319, EC 2.7.4.3). Catalysed by adenylate kinase: adk.
  Inositol 1-phosphate <=> myo-Inositol. Inositol 1-phosphate + H2O <=> myo-Inositol + Orthophosphate (R01185, EC 3.1.3.25). Catalysed by myo-inositol-1(or 4)-monophosphatase: suhB.
  myo-Inositol <=> 2,4,6/3,5-Pentahydroxycyclohexanone. myo-Inositol + NAD+ <=> 2,4,6/3,5-Pentahydroxycyclohexanone + NADH + H+ (R01183, EC 1.1.1.18). Catalysed by myo-inositol 2-dehydrogenase / D-chiro-inositol 1-dehydrogenase: iolG (H2Z33_15030).
  2,4,6/3,5-Pentahydroxycyclohexanone <=> 3D-3,5/4-Trihydroxycyclohexane-1,2-dione. 2,4,6/3,5-Pentahydroxycyclohexanone <=> 3D-3,5/4-Trihydroxycyclohexane-1,2-dione + H2O (R02782, EC 4.2.1.44). Catalysed by inosose dehydratase: iolE (H2Z33_15060).
  Menaquinone <=> Menaquinol. Menaquinone + H+ + NADH <=> Menaquinol + NAD+ (R02964, EC 1.6.5.2). Catalysed by NAD(P)H dehydrogenase (quinone): wrbA (H2Z33_22695).
  2-Polyprenyl-6-methoxyphenol <=> 2-Polyprenyl-6-methoxy-1,4-benzoquinone. 2-Polyprenyl-6-methoxyphenol + Oxygen <=> 2-Polyprenyl-6-methoxy-1,4-benzoquinone + H2O (R08773, EC 1.14.13.-). Catalysed by 2-octaprenyl-6-methoxyphenol hydroxylase: ubiH.
  2-Polyprenyl-6-methoxy-1,4-benzoquinone <=> 2-Polyprenyl-3-methyl-6-methoxy-1,4-benzoquinone. 2-Polyprenyl-6-methoxy-1,4-benzoquinone + S-Adenosyl-L-methionine <=> 2-Polyprenyl-3-methyl-6-methoxy-1,4-benzoquinone + S-Adenosyl-L-homocysteine (R08774). Catalysed by demethylmenaquinone methyltransferase / 2-methoxy-6-polyprenyl-1,4-benzoquinol methylase: ubiE.
  2-Polyprenyl-3-methyl-6-methoxy-1,4-benzoquinone <=> 2-Polyprenyl-3-methyl-5-hydroxy-6-methoxy-1,4-benzoquinone. 2-Polyprenyl-3-methyl-6-methoxy-1,4-benzoquinone + Reduced acceptor + Oxygen <=> 2-Polyprenyl-3-methyl-5-hydroxy-6-methoxy-1,4-benzoquinone + Acceptor + H2O (R08775, EC 1.14.13.-). Catalysed by 3-demethoxyubiquinol 3-hydroxylase: ubiF.
  Links Ubiquinol and Ubiquinone. 2 Ubiquinol + Oxygen + 4 H+ <=> 2 Ubiquinone + 2 H2O + 4 H+ (R11325, EC 7.1.1.7). Catalysed by cytochrome bd ubiquinol oxidase subunit II: cydB (H2Z33_01195), cydB (H2Z33_13060), cydB (H2Z33_19130).
  Links Ubiquinol and Ubiquinone. 2 Ubiquinol + Oxygen + 8 H+ <=> 2 Ubiquinone + 2 H2O + 8 H+ (R11335, EC 7.1.1.3). Catalysed by cytochrome o ubiquinol oxidase subunit I: cyoB (H2Z33_02655).
  L-Homocysteine <=> L-Methionine. S-Methyl-L-methionine + L-Homocysteine <=> 2 L-Methionine (R11063, EC 2.1.1.10). Catalysed by homocysteine S-methyltransferase: mmuM (H2Z33_03110).
  meso-2,6-Diaminoheptanedioate <=> UDP-N-acetylmuramoyl-L-alanyl-gamma-D-glutamyl-meso-2,6-diaminopimelate. ATP + UDP-N-acetylmuramoyl-L-alanyl-D-glutamate + meso-2,6-Diaminoheptanedioate <=> ADP + Orthophosphate + UDP-N-acetylmuramoyl-L-alanyl-gamma-D-glutamyl-meso-2,6-diaminopimelate (R02788, EC 6.3.2.13). Catalysed by UDP-N-acetylmuramoyl-L-alanyl-D-glutamate--2,6-diaminopimelate ligase: murE (H2Z33_04325).
  UDP-N-acetylmuramoyl-L-alanyl-gamma-D-glutamyl-meso-2,6-diaminopimelate <=> UDP-N-acetylmuramoyl-L-alanyl-D-glutamyl-6-carboxy-L-lysyl-D-alanyl-D-alanine. ATP + UDP-N-acetylmuramoyl-L-alanyl-gamma-D-glutamyl-meso-2,6-diaminopimelate + D-Alanyl-D-alanine <=> ADP + Orthophosphate + UDP-N-acetylmuramoyl-L-alanyl-D-glutamyl-6-carboxy-L-lysyl-D-alanyl-D-alanine (R04617, EC 6.3.2.10). Catalysed by UDP-N-acetylmuramoyl-tripeptide--D-alanyl-D-alanine ligase: murF (H2Z33_04320).
  UDP-N-acetylmuramoyl-L-alanyl-D-glutamyl-6-carboxy-L-lysyl-D-alanyl-D-alanine <=> Undecaprenyl-diphospho-N-acetylmuramoyl-L-alanyl-D-glutamyl-meso-2,6-diaminopimeloyl-D-alanyl-D-alanine. UDP-N-acetylmuramoyl-L-alanyl-D-glutamyl-6-carboxy-L-lysyl-D-alanyl-D-alanine + di-trans,poly-cis-Undecaprenyl phosphate <=> UMP + Undecaprenyl-diphospho-N-acetylmuramoyl-L-alanyl-D-glutamyl-meso-2,6-diaminopimeloyl-D-alanyl-D-alanine (R05630, EC 2.7.8.13). Catalysed by phospho-N-acetylmuramoyl-pentapeptide-transferase: mraY (H2Z33_04315).
  Undecaprenyl-diphospho-N-acetylmuramoyl-L-alanyl-D-glutamyl-meso-2,6-diaminopimeloyl-D-alanyl-D-alanine <=> Undecaprenyl-diphospho-N-acetylmuramoyl-(N-acetylglucosamine)-L-alanyl-D-glutamyl-meso-2,6-diaminopimeloyl-D-alanyl-D-alanine. Undecaprenyl-diphospho-N-acetylmuramoyl-L-alanyl-D-glutamyl-meso-2,6-diaminopimeloyl-D-alanyl-D-alanine + UDP-N-acetyl-alpha-D-glucosamine <=> Undecaprenyl-diphospho-N-acetylmuramoyl-(N-acetylglucosamine)-L-alanyl-D-glutamyl-meso-2,6-diaminopimeloyl-D-alanyl-D-alanine + UDP (R05032, EC 2.4.1.227). Catalysed by UDP-N-acetylglucosamine--N-acetylmuramyl-(pentapeptide) pyrophosphoryl-undecaprenol N-acetylglucosamine transferase: murG (H2Z33_04300).
  UDP-glucose <=> D-Glucose 1-phosphate. UDP-glucose + H2O <=> UMP + D-Glucose 1-phosphate (R00287, EC 3.6.1.9). Catalysed by nucleoside triphosphate diphosphatase: mazG.
  alpha,alpha'-Trehalose 6-phosphate <=> alpha,alpha-Trehalose. alpha,alpha'-Trehalose 6-phosphate + H2O <=> alpha,alpha-Trehalose + Orthophosphate (R02778, EC 3.1.3.12). Catalysed by trehalose 6-phosphate phosphatase: otsB (H2Z33_17485).
  UDP-glucose <=> Cellulose. UDP-glucose + Cellulose <=> UDP + Cellulose (R02889, EC 2.4.1.12). Catalysed by cellulose synthase (UDP-forming): bcsA (H2Z33_09385).
  Cellobiose <=> D-Glucose. Cellobiose + H2O <=> 2 D-Glucose (R00306, EC 3.2.1.21). Catalysed by beta-glucosidase: bglX.
  Cellodextrin <=> Cellobiose. Cellodextrin + (n-2) H2O <=> (n-2) D-Glucose + Cellobiose (R02887, EC 3.2.1.21). Catalysed by beta-glucosidase: bglX.
  beta-D-Glucoside <=> D-Glucose. beta-D-Glucoside + H2O <=> D-Glucose + ROH (R03527, EC 3.2.1.21). Catalysed by beta-glucosidase: bglX.
  D-Glucarate <=> 5-Dehydro-4-deoxy-D-glucarate. D-Glucarate <=> 5-Dehydro-4-deoxy-D-glucarate + H2O (R02752, EC 4.2.1.40). Catalysed by glucarate dehydratase: gudD (H2Z33_13415).
  5-Dehydro-4-deoxy-D-glucarate <=> 2-Hydroxy-3-oxopropanoate. 5-Dehydro-4-deoxy-D-glucarate <=> Pyruvate + 2-Hydroxy-3-oxopropanoate (R02754, EC 4.1.2.20). Catalysed by 2-dehydro-3-deoxyglucarate aldolase: garL.
  D-Glucarate <=> 2-Dehydro-3-deoxy-D-glucarate. D-Glucarate <=> 2-Dehydro-3-deoxy-D-glucarate + H2O (R08056, EC 4.2.1.40). Catalysed by glucarate dehydratase: gudD.
  3-Dehydro-L-gulonate <=> (4R,5S)-4,5,6-Trihydroxy-2,3-dioxohexanoate. 3-Dehydro-L-gulonate + NAD+ <=> (4R,5S)-4,5,6-Trihydroxy-2,3-dioxohexanoate + NADH + H+ (R02637, EC 1.1.1.130). Catalysed by 3-dehydro-L-gulonate 2-dehydrogenase: yiaK (H2Z33_08770).
  3-Dehydro-L-gulonate <=> (4R,5S)-4,5,6-Trihydroxy-2,3-dioxohexanoate. 3-Dehydro-L-gulonate + NADP+ <=> (4R,5S)-4,5,6-Trihydroxy-2,3-dioxohexanoate + NADPH + H+ (R02639, EC 1.1.1.130). Catalysed by 3-dehydro-L-gulonate 2-dehydrogenase: yiaK.
  L-Xylulose <=> L-Xylulose 1-phosphate. ATP + L-Xylulose <=> ADP + L-Xylulose 1-phosphate (R01902, EC 2.7.1.5). Catalysed by rhamnulokinase: rhaB (H2Z33_08320).
  L-Xylulose 1-phosphate <=> Glycolaldehyde. L-Xylulose 1-phosphate <=> Glycerone phosphate + Glycolaldehyde (R01785, EC 4.1.2.19). Catalysed by rhamnulose-1-phosphate aldolase: rhaD (H2Z33_08310).
  L-Arabinose <=> L-Ribulose (R01761, EC 5.3.1.4). Catalysed by L-arabinose isomerase: araA (H2Z33_04445).
  O-Succinyl-L-homoserine <=> 2-Oxobutanoate. O-Succinyl-L-homoserine + H2O <=> 2-Oxobutanoate + Succinate + Ammonia (R00999, EC 2.5.1.48). Catalysed by cystathionine gamma-synthase: metB.
  O-Succinyl-L-homoserine <=> L-Homocysteine. O-Succinyl-L-homoserine + Hydrogen sulfide <=> L-Homocysteine + Succinate (R01288, EC 2.5.1.48). Catalysed by cystathionine gamma-synthase: metB.
  Indolepyruvate <=> Indole-3-acetaldehyde. Indolepyruvate <=> Indole-3-acetaldehyde + CO2 (R01974, EC 4.1.1.74). Catalysed by indolepyruvate decarboxylase: ipdC (H2Z33_15440).
  Phenylacetyl-CoA <=> Phenylacetic acid. Phenylacetyl-CoA + H2O <=> Phenylacetic acid + CoA (R09840, EC 3.1.2.-). Catalysed by acyl-CoA thioesterase: paaI (H2Z33_20250).
  3-Hydroxyanthranilate <=> Cinnavalininate. 2 3-Hydroxyanthranilate + 4 Oxygen <=> Cinnavalininate + 2 Superoxide + 2 Hydrogen peroxide + 2 H+ (R02670, EC 1.11.1.21, 1.11.1.6). Catalysed by catalase: katE (H2Z33_21720); catalase-peroxidase: katG.
  Nicotinate D-ribonucleotide <=> Nicotinate. Nicotinate D-ribonucleotide + Diphosphate + ADP + Orthophosphate <=> Nicotinate + 5-Phospho-alpha-D-ribose 1-diphosphate + ATP + H2O + H+ (R01724, EC 6.3.4.21). Catalysed by nicotinate phosphoribosyltransferase: pncB (H2Z33_22935).
  Nicotinate <=> Nicotinamide. Nicotinamide + H2O <=> Nicotinate + Ammonia (R01268, EC 3.5.1.19). Catalysed by nicotinamidase/pyrazinamidase: pncA (H2Z33_21885).
  Nicotinate D-ribonucleotide <=> Deamino-NAD+. Deamino-NAD+ + H2O <=> AMP + Nicotinate D-ribonucleotide (R03004, EC 3.6.1.22, 3.6.1.9). Catalysed by NAD+ diphosphatase: nudC (H2Z33_06435); nucleoside triphosphate diphosphatase: mazG.
  Nicotinate D-ribonucleotide <=> Nicotinate D-ribonucleoside. Nicotinate D-ribonucleotide + H2O <=> Nicotinate D-ribonucleoside + Orthophosphate (R03346, EC 3.1.3.5). Catalysed by 5'-nucleotidase: nagD; 5'/3'-nucleotidase: surE.
  Nicotinate D-ribonucleoside <=> Nicotinate. Nicotinate D-ribonucleoside + Orthophosphate <=> Nicotinate + alpha-D-Ribose 1-phosphate + H+ (R02295, EC 2.4.2.1). Catalysed by purine-nucleoside phosphorylase: deoD.
  NAD+ <=> NADP+. ATP + NAD+ <=> ADP + NADP+ (R00104, EC 2.7.1.23). Catalysed by NAD+ kinase: nadK (H2Z33_14480).
  NAD+ <=> NADP+. NADPH + NAD+ <=> NADP+ + NADH (R00112, EC 1.6.1.1). Catalysed by NAD(P) transhydrogenase: sthA (H2Z33_08530).
  NAD+ <=> Nicotinamide. NAD+ + Histone N6-acetyl-L-lysine + H2O <=> Nicotinamide + Histone-L-lysine + O-Acetyl-ADP-ribose + H+ (R10633, EC 2.3.1.286). Catalysed by NAD-dependent protein deacetylase/lipoamidase: cobB (H2Z33_22125).
  NAD+ <=> Nicotinamide. NAD+ + Protein N6-acetyl-L-lysine + H2O <=> Nicotinamide + Protein lysine + O-Acetyl-ADP-ribose + H+ (R10634, EC 2.3.1.286). Catalysed by NAD-dependent protein deacetylase/lipoamidase: cobB.
  NAD+ <=> NADP+. NADPH + NAD+ + H+ <=> NADP+ + NADH + H+ (R13176, EC 7.1.1.1). Catalysed by proton-translocating NAD(P)+ transhydrogenase subunit beta: pntB (H2Z33_20745).
  dGDP <=> dGTP. dGTP + Pyruvate <=> dGDP + Phosphoenolpyruvate (R01858, EC 2.7.1.40). Catalysed by pyruvate kinase: pyk, pykF.
  dGDP <=> dGMP. ATP + dGMP <=> ADP + dGDP (R02090, EC 2.7.4.8). Catalysed by guanylate kinase: gmk.
  dCDP <=> dCMP. ATP + dCMP <=> ADP + dCDP (R01665, EC 2.7.4.25). Catalysed by CMP/dCMP kinase: cmk.
  L-Alanine <=> D-Alanine (R00401, EC 5.1.1.1). Catalysed by alanine racemase: alr (H2Z33_06200), dadX (H2Z33_18020).
  Formate <=> CO2. Formate + NAD+ <=> H+ + CO2 + NADH (R00519, EC 1.17.1.9). Catalysed by formate dehydrogenase major subunit: fdnG (H2Z33_08215); formate dehydrogenase iron-sulfur subunit: fdxH (H2Z33_08210); formate dehydrogenase subunit gamma: fdoI (H2Z33_08205).
  L-Citrulline <=> L-Arginine. L-Arginine + H2O <=> L-Citrulline + Ammonia (R00552, EC 3.5.3.6). Catalysed by arginine deiminase: arcA (H2Z33_05380).
  Indole <=> L-Tryptophan. L-Serine + Indole <=> L-Tryptophan + H2O (R00674, EC 4.2.1.20). Catalysed by tryptophan synthase alpha chain: trpA.
  Pyridoxal phosphate <=> Pyridoxamine phosphate. Pyridoxamine phosphate + H2O + Oxygen <=> Pyridoxal phosphate + Ammonia + Hydrogen peroxide (R00277, EC 1.4.3.5). Catalysed by pyridoxamine 5'-phosphate oxidase: pdxH.
  Pyridoxamine phosphate <=> Pyridoxamine. ATP + Pyridoxamine <=> ADP + Pyridoxamine phosphate (R02493, EC 2.7.1.35). Catalysed by pyridoxine kinase: pdxK, pdxY.
  D-Gluconic acid <=> 6-Phospho-D-gluconate. ATP + D-Gluconic acid <=> ADP + 6-Phospho-D-gluconate (R01737, EC 2.7.1.12). Catalysed by gluconokinase: gntK (H2Z33_09855).
  2-Dehydro-3-deoxy-D-gluconate <=> (4S)-4,6-Dihydroxy-2,5-dioxohexanoate. 2-Dehydro-3-deoxy-D-gluconate + NAD+ <=> (4S)-4,6-Dihydroxy-2,5-dioxohexanoate + NADH + H+ (R01542, EC 1.1.1.127). Catalysed by 2-dehydro-3-deoxy-D-gluconate 5-dehydrogenase: kduD (H2Z33_13135), kduD (H2Z33_21700).
  Thiamine <=> Thiamin monophosphate. ATP + Thiamine <=> ADP + Thiamin monophosphate (R02134, EC 2.7.1.89). Catalysed by thiamine kinase: thiK (H2Z33_22195).
  Thymine <=> Thymidine. Thymidine + Orthophosphate <=> Thymine + 2-Deoxy-D-ribose 1-phosphate (R01570, EC 2.4.2.2, 2.4.2.4). Catalysed by thymidine phosphorylase: deoA (H2Z33_04785); purine/pyrimidine-nucleoside phosphorylase: ppnP.
  Thymidine <=> dTMP. ATP + Thymidine <=> ADP + dTMP (R01567, EC 2.7.1.21). Catalysed by thymidine kinase: tdk (H2Z33_18525).
  dTTP <=> dTMP. dTTP + H2O <=> dTMP + Diphosphate (R11323, EC 3.6.1.9, 3.6.1.-). Catalysed by nucleoside triphosphate diphosphatase: mazG; nucleoside triphosphate pyrophosphatase: maf.
  dTMP <=> Thymine. dTMP + H2O <=> Thymine + 2-Deoxy-D-ribose 1-phosphate (R12956, EC 3.2.2.10). Catalysed by pyrimidine/purine-5'-nucleotide nucleosidase: ppnN.
  Thymidine <=> dTMP. dTMP + H2O <=> Thymidine + Orthophosphate (R01569, EC 3.1.3.5, 3.1.3.89, 3.1.3.-). Catalysed by 5'-nucleotidase: nagD; 5'/3'-nucleotidase: surE; 5'-deoxynucleotidase: yfbR; pyrimidine 5'-nucleotidase: yjjG.
  7,8-Diaminononanoate <=> 8-Amino-7-(carboxyamino)nonanoate. 7,8-Diaminononanoate + CO2 <=> 8-Amino-7-(carboxyamino)nonanoate (R12933, EC 6.3.3.3). Catalysed by dethiobiotin synthetase: bioD.
  3-Hydroxypimeloyl-CoA <=> 3-Oxopimeloyl-CoA. 3-Hydroxypimeloyl-CoA + NAD+ <=> 3-Oxopimeloyl-CoA + NADH + H+ (R05305, EC 1.1.1.35). Catalysed by 3-hydroxyacyl-CoA dehydrogenase / enoyl-CoA hydratase / 3-hydroxybutyryl-CoA epimerase: fadJ; 3-hydroxyacyl-CoA dehydrogenase / enoyl-CoA hydratase / 3-hydroxybutyryl-CoA epimerase / enoyl-CoA isomerase: fadB.
  3-Oxopimeloyl-CoA <=> Glutaryl-CoA. 3-Oxopimeloyl-CoA + CoA <=> Glutaryl-CoA + Acetyl-CoA (R05586, EC 2.3.1.16). Catalysed by acetyl-CoA acyltransferase: fadA, fadI.
  Biotin <=> Biotinyl-5'-AMP. ATP + Biotin <=> Diphosphate + Biotinyl-5'-AMP (R01074, EC 6.3.4.15). Catalysed by BirA family transcriptional regulator, biotin operon repressor / biotin---[acetyl-CoA-carboxylase] ligase: birA (H2Z33_09355).
  Biotinyl-5'-AMP <=> Holo-[carboxylase]. Biotinyl-5'-AMP + Apo-[carboxylase] <=> AMP + Holo-[carboxylase] (R05145, EC 6.3.4.15). Catalysed by BirA family transcriptional regulator, biotin operon repressor / biotin---[acetyl-CoA-carboxylase] ligase: birA.
  Urea <=> HCO3-. Urea + 2 H2O <=> HCO3- + 2 Ammonia (R13420, EC 3.5.1.5). Catalysed by urease subunit alpha: ureC (H2Z33_11805).
  HCO3- <=> CO2. HCO3- + H+ <=> CO2 + H2O (R10092, EC 4.2.1.1). Catalysed by carbonic anhydrase: H2Z33_10575.
  Maltose <=> D-Glucose. Amylose + n D-Glucose <=> n Maltose (R05196, EC 2.4.1.25). Catalysed by 4-alpha-glucanotransferase: malQ.
  Tetrahydrobiopterin <=> 7,8-Dihydrobiopterin. Tetrahydrobiopterin + NADP+ <=> 7,8-Dihydrobiopterin + NADPH + H+ (R11765, EC 1.5.1.3). Catalysed by dihydrofolate reductase: folA.
  O-Acetyl-L-serine <=> S-Sulfo-L-cysteine. O-Acetyl-L-serine + Thiosulfate <=> S-Sulfo-L-cysteine + Acetate (R03132, EC 2.5.1.144). Catalysed by S-sulfo-L-cysteine synthase (O-acetyl-L-serine-dependent): cysM (H2Z33_15305).
  Naringenin <=> Naringenin 7-O-beta-D-glucoside. Naringenin 7-O-beta-D-glucoside + H2O <=> Naringenin + beta-D-Glucose (R13081, EC 3.2.1.21). Catalysed by beta-glucosidase: bglX.
  N-Acetylneuraminate <=> N-Acetyl-D-mannosamine. N-Acetylneuraminate <=> N-Acetyl-D-mannosamine + Pyruvate (R01811, EC 4.1.3.3). Catalysed by N-acetylneuraminate lyase: nanA (H2Z33_10760).
  Tyramine <=> 4-Hydroxyphenylacetaldehyde. Tyramine + H2O + Oxygen <=> 4-Hydroxyphenylacetaldehyde + Ammonia + Hydrogen peroxide (R02382, EC 1.4.3.21). Catalysed by primary-amine oxidase: tynA.
  1,3-Diaminopropane <=> 3-Aminopropanal. 1,3-Diaminopropane + Oxygen + H2O <=> 3-Aminopropanal + Ammonia + Hydrogen peroxide (R03139, EC 1.4.3.21). Catalysed by primary-amine oxidase: tynA.
  (S)-4-Hydroxymandelonitrile <=> Dhurrin. Dhurrin + H2O <=> (S)-4-Hydroxymandelonitrile + beta-D-Glucose (R10035, EC 3.2.1.21). Catalysed by beta-glucosidase: bglX.
  2-Hydroxyhepta-2,4-dienedioate <=> 2,4-Dihydroxyhept-2-enedioate. 2-Hydroxyhepta-2,4-dienedioate + H2O <=> 2,4-Dihydroxyhept-2-enedioate (R06897, EC 4.2.1.-). Catalysed by 2-oxo-hept-3-ene-1,7-dioate hydratase: hpaH (H2Z33_04975).
  2-Oxohept-3-enedioate <=> 2,4-Dihydroxyhept-2-enedioate. 2-Oxohept-3-enedioate + H2O <=> 2,4-Dihydroxyhept-2-enedioate (R04132, EC 4.2.1.-). Catalysed by 2-oxo-hept-3-ene-1,7-dioate hydratase: hpaH.
  L-Ribulose 5-phosphate <=> L-Ribulose. ATP + L-Ribulose <=> ADP + L-Ribulose 5-phosphate (R02439, EC 2.7.1.16). Catalysed by L-ribulokinase: araB.
  S-Formylglutathione <=> Formate. S-Formylglutathione + H2O <=> Formate + Glutathione (R00527, EC 3.1.2.12). Catalysed by S-formylglutathione hydrolase: fghA (H2Z33_16180).
  Ureidoacrylate <=> Aminoacrylate. Ureidoacrylate + H2O <=> Aminoacrylate + Carbamate (R09980, EC 3.5.1.110). Catalysed by ureidoacrylate peracid hydrolase: rutB.
  Dopamine <=> 3,4-Dihydroxyphenylacetaldehyde. Dopamine + H2O + Oxygen <=> 3,4-Dihydroxyphenylacetaldehyde + Ammonia + Hydrogen peroxide (R04300, EC 1.4.3.21). Catalysed by primary-amine oxidase: tynA.
  5-Oxoproline <=> L-Glutamate. ATP + 5-Oxoproline + 2 H2O <=> ADP + Orthophosphate + L-Glutamate (R00251, EC 3.5.2.9). Catalysed by 5-oxoprolinase (ATP-hydrolysing) subunit A: pxpA (H2Z33_01270); 5-oxoprolinase (ATP-hydrolysing) subunit B: pxpB (H2Z33_01280).
  Propanoate <=> Propanoyl-CoA. ATP + Propanoate + CoA <=> AMP + Diphosphate + Propanoyl-CoA (R00925, EC 6.2.1.1). Catalysed by acetyl-CoA synthetase: acs.
  Propanoate <=> Propanoyl phosphate. ATP + Propanoate <=> ADP + Propanoyl phosphate (R01353, EC 2.7.2.1, 2.7.2.15). Catalysed by acetate kinase: ackA; propionate kinase: tdcD (H2Z33_11285).
  D-Tagatose 6-phosphate <=> D-Tagatose 1,6-bisphosphate. D-Tagatose 6-phosphate + ATP <=> D-Tagatose 1,6-bisphosphate + ADP (R03236, EC 2.7.1.11). Catalysed by 6-phosphofructokinase 1: pfkA; 6-phosphofructokinase 2: pfkB.
  D-Tagatose 1,6-bisphosphate <=> D-Glyceraldehyde 3-phosphate. D-Tagatose 1,6-bisphosphate <=> Glycerone phosphate + D-Glyceraldehyde 3-phosphate (R01069, EC 4.1.2.40). Catalysed by tagatose 1,6-diphosphate aldolase GatY/KbaY: kbaY (H2Z33_11200); D-tagatose-1,6-bisphosphate aldolase subunit GatZ/KbaZ: kbaZ (H2Z33_11235).
  D-Tagatose 6-phosphate <=> D-Tagatose 1,6-bisphosphate. CTP + D-Tagatose 6-phosphate <=> CDP + D-Tagatose 1,6-bisphosphate (R03237, EC 2.7.1.11). Catalysed by 6-phosphofructokinase 1: pfkA; 6-phosphofructokinase 2: pfkB.
  D-Tagatose 6-phosphate <=> D-Tagatose 1,6-bisphosphate. UTP + D-Tagatose 6-phosphate <=> UDP + D-Tagatose 1,6-bisphosphate (R03238, EC 2.7.1.11). Catalysed by 6-phosphofructokinase 1: pfkA; 6-phosphofructokinase 2: pfkB.
  D-Tagatose 6-phosphate <=> D-Tagatose 1,6-bisphosphate. ITP + D-Tagatose 6-phosphate <=> IDP + D-Tagatose 1,6-bisphosphate (R03239, EC 2.7.1.11). Catalysed by 6-phosphofructokinase 1: pfkA; 6-phosphofructokinase 2: pfkB.
  myo-Inositol 4-phosphate <=> myo-Inositol. myo-Inositol 4-phosphate + H2O <=> myo-Inositol + Orthophosphate (R01186, EC 3.1.3.25). Catalysed by myo-inositol-1(or 4)-monophosphatase: suhB.
  4-Aminobutyraldehyde <=> 4-Aminobutanoate. 4-Aminobutyraldehyde + NAD+ + H2O <=> 4-Aminobutanoate + NADH + H+ (R02549, EC 1.2.1.19). Catalysed by aminobutyraldehyde dehydrogenase: patD.
  N-Methylputrescine <=> 1-Methylpyrrolinium. N-Methylputrescine + Oxygen + H+ <=> 1-Methylpyrrolinium + Hydrogen peroxide + Ammonia (R04027, EC 1.4.3.21). Catalysed by primary-amine oxidase: tynA.
  Putrescine <=> N-Acetylputrescine. Acetyl-CoA + Putrescine <=> CoA + N-Acetylputrescine (R01154, EC 2.3.1.57). Catalysed by diamine N-acetyltransferase: speG (H2Z33_20465).
  Putrescine <=> 4-Aminobutyraldehyde. Putrescine + 2-Oxoglutarate <=> 4-Aminobutyraldehyde + L-Glutamate (R01155, EC 2.6.1.82). Catalysed by putrescine aminotransferase: ygjG.
  3,4-Dihydroxymandelaldehyde <=> 3,4-Dihydroxyphenylethyleneglycol. 3,4-Dihydroxyphenylethyleneglycol + NAD+ <=> 3,4-Dihydroxymandelaldehyde + NADH + H+ (R04880, EC 1.1.1.1). Catalysed by acetaldehyde dehydrogenase / alcohol dehydrogenase: adhE; alcohol dehydrogenase, propanol-preferring: adhP.
  L-Glutamate 5-semialdehyde <=> L-Glutamate. L-Glutamate 5-semialdehyde + NAD+ + H2O <=> L-Glutamate + NADH + H+ (R00245, EC 1.2.1.88). Catalysed by RHH-type transcriptional regulator, proline utilization regulon repressor / proline dehydrogenase / delta 1-pyrroline-5-carboxylate dehydrogenase: putA.
  3'-Phosphoadenylyl sulfate <=> Adenylyl sulfate. 3'-Phosphoadenylyl sulfate + H2O <=> Adenylyl sulfate + Orthophosphate (R00508, EC 3.1.3.7). Catalysed by 3'(2'), 5'-bisphosphate nucleotidase: cysQ (H2Z33_05655).
  D-Galactose <=> D-Tagatose (R13545, EC 5.3.1.4). Catalysed by L-arabinose isomerase: araA.
  Lactose <=> alpha-D-Glucose + D-Galactose. Lactose + H2O <=> alpha-D-Glucose + D-Galactose (R01678, EC 3.2.1.23). Catalysed by beta-galactosidase: H2Z33_02490.
  sn-Glycerol 3-phosphate <=> Glycerone phosphate. sn-Glycerol 3-phosphate + NAD+ <=> Glycerone phosphate + NADH + H+ (R00842, EC 1.1.1.94). Catalysed by glycerol-3-phosphate dehydrogenase (NAD(P)+): gpsA (H2Z33_06970).
  sn-Glycerol 3-phosphate <=> Glycerone phosphate. sn-Glycerol 3-phosphate + NADP+ <=> Glycerone phosphate + NADPH + H+ (R00844, EC 1.1.1.94). Catalysed by glycerol-3-phosphate dehydrogenase (NAD(P)+): gpsA.
  sn-Glycerol 3-phosphate <=> Glycerol. ATP + Glycerol <=> ADP + sn-Glycerol 3-phosphate (R00847, EC 2.7.1.30). Catalysed by glycerol kinase: glpK (H2Z33_08415).
  sn-Glycerol 3-phosphate <=> Glycerone phosphate. sn-Glycerol 3-phosphate + FAD <=> Glycerone phosphate + FADH2 (R00848, EC 1.1.5.3). Catalysed by glycerol-3-phosphate dehydrogenase: glpD (H2Z33_09905), glpA (H2Z33_15925); glycerol-3-phosphate dehydrogenase subunit B: glpB (H2Z33_15920).
  sn-Glycerol 3-phosphate <=> 1-Acyl-sn-glycerol 3-phosphate. Acyl phosphate + sn-Glycerol 3-phosphate <=> 1-Acyl-sn-glycerol 3-phosphate + Orthophosphate (R12241, EC 2.3.1.275). Catalysed by acyl phosphate:glycerol-3-phosphate acyltransferase: plsY (H2Z33_11830).
  1-Organyl-2-lyso-sn-glycero-3-phosphocholine <=> 1-Radyl-2-acyl-sn-glycero-3-phosphocholine. 1-Radyl-2-acyl-sn-glycero-3-phosphocholine + H2O <=> 1-Organyl-2-lyso-sn-glycero-3-phosphocholine + Carboxylate (R07387, EC 3.1.1.4). Catalysed by phospholipase A1/A2: pldA.
  N-Acetyl-D-glucosamine 6-phosphate <=> D-Glucosamine 6-phosphate. N-Acetyl-D-glucosamine 6-phosphate + H2O <=> D-Glucosamine 6-phosphate + Acetate (R02059, EC 3.5.1.25). Catalysed by N-acetylglucosamine-6-phosphate deacetylase: nagA (H2Z33_01405).
  CDP-diacylglycerol <=> Phosphatidylglycerophosphate. CDP-diacylglycerol + sn-Glycerol 3-phosphate <=> CMP + Phosphatidylglycerophosphate (R01801, EC 2.7.8.5). Catalysed by CDP-diacylglycerol---glycerol-3-phosphate 3-phosphatidyltransferase: pgsA (H2Z33_17345).
  Phosphatidylglycerophosphate <=> Phosphatidylglycerol. Phosphatidylglycerophosphate + H2O <=> Phosphatidylglycerol + Orthophosphate (R02029, EC 3.1.3.27). Catalysed by phosphatidylglycerophosphatase B: pgpB (H2Z33_18740).
  Cardiolipin <=> Phosphatidylglycerol. 2 Phosphatidylglycerol <=> Cardiolipin + Glycerol (R07390, EC 2.7.8.-). Catalysed by cardiolipin synthase A/B: clsB (H2Z33_00915), cls (H2Z33_18575).
  D-Glucose 6-phosphate <=> D-Glucose. ATP + D-Glucose <=> ADP + D-Glucose 6-phosphate (R00299, EC 2.7.1.2). Catalysed by glucokinase: glk.
  D-Glucose 6-phosphate <=> D-Fructose 6-phosphate (R00771, EC 5.3.1.9). Catalysed by glucose-6-phosphate isomerase: pgi.
  Lactosylceramide <=> Glucosylceramide. Lactosylceramide + H2O <=> Glucosylceramide + D-Galactose (R03355, EC 3.2.1.23). Catalysed by beta-galactosidase: H2Z33_02490.
  Glutathione <=> Cys-Gly. Glutathione + H2O <=> Cys-Gly + L-Glutamate (R00494, EC 3.4.19.13). Catalysed by gamma-glutamyltranspeptidase / glutathione hydrolase: ggt (H2Z33_09830).
  Cys-Gly <=> Glycine + L-Cysteine. Cys-Gly + H2O <=> L-Cysteine + Glycine (R00899, EC 3.4.11.2, 3.4.11.23, 3.4.13.-). Catalysed by aminopeptidase N: pepN (H2Z33_22930); dipeptidase D: pepD (H2Z33_03575); PepB aminopeptidase: pepB (H2Z33_14875).
  Glutathione <=> (5-L-Glutamyl)-L-amino acid. Glutathione + L-Amino acid <=> Cys-Gly + (5-L-Glutamyl)-L-amino acid (R01262, EC 2.3.2.2). Catalysed by gamma-glutamyltranspeptidase / glutathione hydrolase: ggt.
  R-S-Glutathione <=> R-S-Cysteinylglycine. R-S-Glutathione + H2O <=> R-S-Cysteinylglycine + L-Glutamate (R03916, EC 2.3.2.2). Catalysed by gamma-glutamyltranspeptidase / glutathione hydrolase: ggt.

The pathway described above: Metabolic pathways - Enterobacter sp. YSU
KEGG pathway enty01100
